One subsystem of FSW8-bin-2 (celawson87/reverseEcology), a genome-scale metabolic model of an organism or community that the file does not name: 19 reactions and 23 genes.
The model file names no subsystems; reactions are grouped by the subsystem or pathway that their identifiers have in BiGG, VMH, KEGG or MetaCyc, so a group may be only a fragment of its pathway.

1. ITP oxaloacetate carboxy lyase adding ITP phosphoenolpyruvate forming, EC 4.1.1.32
   Oxaloacetate + ITP ⇌ CO2 + Phosphoenolpyruvate + IDP  (cytosol)
   Genes: FSW8-bin-2_CDS_2288

2. ATP pyruvate 2 O phosphotransferase, EC 2.7.1.40
   ATP + Pyruvate ⇌ ADP + Phosphoenolpyruvate + H+  (cytosol)
   Genes: FSW8-bin-2_CDS_1571

3. 2 phospho D glycerate hydro lyase phosphoenolpyruvate forming, EC 4.2.1.11
   2-Phospho-D-glycerate ⇌ H2O + Phosphoenolpyruvate  (cytosol)
   Genes: FSW8-bin-2_CDS_1793 or FSW8-bin-2_CDS_1768

4. GTP oxaloacetate carboxy lyase adding GTPphosphoenolpyruvate forming, EC 4.1.1.32
   Oxaloacetate + GTP → CO2 + GDP + Phosphoenolpyruvate  (cytosol)
   Genes: FSW8-bin-2_CDS_2170 or FSW8-bin-2_CDS_2288

5. (S)-Lactate:NAD+ oxidoreductase, EC 1.1.1.27
   NAD + L-Lactate ⇌ NADH + Pyruvate + H+  (cytosol)
   Genes: FSW8-bin-2_CDS_2225 or FSW8-bin-2_CDS_2225

6. pyruvate thiamin diphosphate acetaldehydetransferase decarboxylating, EC 1.2.4.1, 2.2.1.6, 4.1.1.1
   Pyruvate + TPP + H+ → CO2 + 2-Hydroxyethyl-ThPP  (cytosol)
   Genes: (FSW8-bin-2_CDS_1949 and FSW8-bin-2_CDS_1948) or FSW8-bin-2_CDS_2021

7. 2-(alpha-Hydroxyethyl)thiamine diphosphate:lipoamide, EC 1.2.4.1
   Lipoamide + 2-Hydroxyethyl-ThPP ⇌ TPP + S-Acetyldihydrolipoamide  (cytosol)
   Genes: FSW8-bin-2_CDS_2021

8. acetyl-CoA:enzyme N6-(dihydrolipoyl)lysine S-acetyltransferase, EC 2.3.1.12
   Acetyl-CoA + Dihydrolipoamide ⇌ CoA + S-Acetyldihydrolipoamide  (cytosol)
   Genes: FSW8-bin-2_CDS_2187

9. 2-Phospho-D-glycerate 2,3-phosphomutase, EC 5.4.2.1, 5.4.2.11, 5.4.2.12
   2-Phospho-D-glycerate ⇌ 3-Phosphoglycerate  (cytosol)
   Genes: FSW8-bin-2_CDS_2638

10. ATP:3-phospho-D-glycerate 1-phosphotransferase, EC 2.7.2.3
   ATP + 3-Phosphoglycerate ⇌ ADP + 1,3-Bisphospho-D-glycerate  (cytosol)
   Genes: FSW8-bin-2_CDS_1552

11. D-Glyceraldehyde-3-phosphate:NAD+ oxidoreductase(phosphorylating), EC 1.2.1.12, 1.2.1.59
   NAD + Phosphate + Glyceraldehyde3-phosphate ⇌ NADH + H+ + 1,3-Bisphospho-D-glycerate  (cytosol)
   Genes: FSW8-bin-2_CDS_1553

12. 3 phospho D glycerate 1 2 phosphomutase, EC 5.4.2.1, 5.4.2.4
   H+ + 1,3-Bisphospho-D-glycerate ⇌ DPG  (cytosol)
   Genes: FSW8-bin-2_CDS_2081 or FSW8-bin-2_CDS_2459

13. D-Glyceraldehyde-3-phosphate:NADP+ oxidoreductase(phosphorylating), EC 1.2.1.13, 1.2.1.59
   NADPH + H+ + 1,3-Bisphospho-D-glycerate → NADP + Phosphate + Glyceraldehyde3-phosphate  (cytosol)
   Genes: FSW8-bin-2_CDS_2188

14. D glyceraldehyde 3 phosphate aldose ketose isomerase, EC 5.3.1.1
   Glyceraldehyde3-phosphate ⇌ Glycerone-phosphate  (cytosol)
   Genes: FSW8-bin-2_CDS_1551

15. Ethanol:NAD+ oxidoreductase, EC 1.1.1.1, 1.1.1.71
   NAD + Ethanol ⇌ NADH + H+ + Acetaldehyde  (cytosol)
   Genes: (FSW8-bin-2_CDS_2274 or FSW8-bin-2_CDS_1811) or (FSW8-bin-2_CDS_2274 or FSW8-bin-2_CDS_1811)

16. Acetaldehyde:NAD+ oxidoreductase, EC 1.2.1.3, 1.2.1.5
   H2O + NAD + Acetaldehyde → NADH + Acetate + 2 H+  (cytosol)
   Genes: FSW8-bin-2_CDS_2015 or FSW8-bin-2_CDS_2083

17. Acetate:CoA ligase (AMP-forming), EC 6.2.1.1
   ATP + CoA + Acetate ⇌ PPi + AMP + Acetyl-CoA + H+  (cytosol)
   Genes: FSW8-bin-2_CDS_2122

18. alpha-D-Glucose 6-phosphate ketol-isomerase, EC 5.1.3.15, 5.3.1.9
   D-glucose-6-phosphate ⇌ beta-D-Glucose 6-phosphate  (cytosol)
   Genes: FSW8-bin-2_CDS_1548

19. beta-D-Glucose 6-phosphate ketol-isomerase, EC 5.3.1.9
   beta-D-Glucose 6-phosphate ⇌ D-fructose-6-phosphate  (cytosol)
   Genes: FSW8-bin-2_CDS_1548

Subsystem: Glycolysis / Gluconeogenesis